Result_N_pharaonis_iOG654 (ankueken/SCC): genome-scale metabolic model of an organism or community that the file does not name
File Result_N_pharaonis_iOG654.mat in the GitHub repository ankueken/SCC.

The model has 916 reactions, 465 metabolites and 0 genes. Metabolites by compartment: unstated 465.
The model file names no subsystems; reactions are grouped by the subsystem or pathway that their identifiers have in BiGG, VMH, KEGG or MetaCyc, so a group may be only a fragment of its pathway.

Subsystems (reactions, genes):
- Reactions with no subsystem: 188, 0
- Exchange and demand reactions: 140, 0
- Purine metabolism: 73, 0
- Porphyrin and chlorophyll metabolism: 52, 0
- Pyrimidine metabolism: 46, 0
- Fatty acid elongation: 36, 0
- Phenylalanine, tyrosine and tryptophan biosynthesis: 30, 0
- Glycolysis / Gluconeogenesis: 28, 0
- Glycine, serine and threonine metabolism: 26, 0
- Alanine, aspartate and glutamate metabolism: 22, 0
- Arginine and proline metabolism: 21, 0
- Valine, leucine and isoleucine biosynthesis: 20, 0
- Histidine metabolism: 20, 0
- Pentose phosphate pathway: 17, 0
- Citrate cycle (TCA cycle): 17, 0
- Folate biosynthesis: 17, 0
- Lysine biosynthesis: 14, 0
- Fatty Acid Degradation: 13, 0
- Cysteine and methionine metabolism: 12, 0
- Riboflavin metabolism: 11, 0
- One carbon pool by folate: 9, 0
- Pyruvate metabolism: 9, 0
- Ubiquinone and other terpenoid-quinone biosynthesis: 8, 0
- Pantothenate and CoA biosynthesis: 8, 0
- Carotenoid biosynthesis: 8, 0
- Terpenoid backbone biosynthesis: 7, 0
- Glyoxylate and dicarboxylate metabolism: 7, 0
- Nicotinate and nicotinamide metabolism: 7, 0
- Phenylalanine metabolism: 6, 0
- Galactose metabolism: 6, 0
- Valine, leucine and isoleucine degradation: 6, 0
- Glycerophospholipid metabolism: 5, 0
- beta-Alanine metabolism: 4, 0
- Streptomycin biosynthesis: 2, 0
- superpathway of branched chain amino acid biosynthesis: 2, 0
- Fatty acid biosynthesis: 2, 0
- Sulfur metabolism: 2, 0
- L-lysine biosynthesis I: 2, 0
- Synthesis and degradation of ketone bodies: 2, 0
- Taurine and hypotaurine metabolism: 2, 0
- Thiamine metabolism: 2, 0
- Pentose and glucuronate interconversions: 2, 0
- gluconeogenesis III: 1, 0
- Amino sugar and nucleotide sugar metabolism: 1, 0
- Retinol metabolism: 1, 0
- Carbon fixation in photosynthetic organisms: 1, 0
- (aminomethyl)phosphonate degradation: 1, 0

Biomass reaction Growth: Protein: 46.48 L-Histidine + 210.08 L-Leucine + 121.33 L-Isoleucine + 325.68 L-Aspartate + 97.7 L-Lysine + 213.87 L-Valine + 185.04 L-Threonine + 248.21 L-Alanine + 368.67 L-Glutamate + 249.99 Glycine + 159.82 L-Proline + 74.12 L-Tyrosine + 81.42 L-Asparagine + 24.82 L-Cysteine + 110.12 L-Glutamine + 168.82 L-Arginine + 148.08 L-Serine + 55.06 L-Methionine + 33.73 L-Tryptophan + 107.76 L-Phenylalanine => BM: Amino acids (OD ml)

Biomass reaction Growth: (Assemble): BM: Amino acids (OD ml) + BM: S-layer glyco (OD ml) + BM: Lipids (OD ml) + BM: Cofactors (OD ml) + BM: RNA (OD ml) + BM: DNA (OD ml) + BM: Salts (OD ml) + BM: Energy (OD ml) => Biomass (OD ml)